One subsystem of The Consensus Genome-Scale Metabolic Model of Yeast (hongzhonglu/digital_cell_course), a genome-scale metabolic model of Saccharomyces cerevisiae S288C: 21 reactions and 34 genes.

- D-fructose 1-phosphate <-> D-glyceraldehyde + dihydroxyacetone phosphate in the cytoplasm. D-fructose 1-phosphate D-glyceraldehyde-3-phosphate-lyase (EC 4.1.2.13), encoded by FBA1. KEGG R02568; MetaNetX MNXR99460.
- D-fructose 1,6-bisphosphate <-> dihydroxyacetone phosphate + glyceraldehyde 3-phosphate in the cytoplasm. fructose-bisphosphate aldolase (EC 4.1.2.13), encoded by FBA1. PMID 8435847. MetaNetX MNXR124532.
- sedoheptulose 1,7-bisphosphate <-> D-erythrose 4-phosphate + dihydroxyacetone phosphate in the cytoplasm. sedoheptulose 1,7-bisphosphate D-glyceraldehyde-3-phosphate-lyase (EC 4.1.2.13), encoded by FBA1. KEGG R01829; MetaNetX MNXR99461.
- dihydroxyacetone phosphate <-> glyceraldehyde 3-phosphate in the cytoplasm. triose-phosphate isomerase (EC 5.3.1.1), encoded by TPI1. PMID 6759603. KEGG R01015; MetaNetX MNXR104918.
- glyceraldehyde 3-phosphate + NAD + phosphate <-> 1,3-bisphospho-D-glycerate + H+ + NADH in the cytoplasm. glyceraldehyde-3-phosphate dehydrogenase (EC 1.2.1.12), encoded by TDH3 or TDH1 or TDH2. PMID 3905788. KEGG R01061; MetaNetX MNXR100040.
- 1,3-bisphospho-D-glycerate <-> 2,3-bisphospho-D-glyceric acid + H+ in the cytoplasm. diphosphoglyceromutase (EC 5.4.2.11), encoded by GPM1. PMID 6313356. KEGG R01662; MetaNetX MNXR107112.
- 1,3-bisphospho-D-glycerate + ADP <-> 3-phosphonato-D-glycerate(3-) + ATP in the cytoplasm. phosphoglycerate kinase (EC 2.7.2.3), encoded by PGK1. PMID 6347186. KEGG R01512; MetaNetX MNXR102538.
- 3-phosphonato-D-glycerate(3-) <-> 2-phospho-D-glyceric acid in the cytoplasm. phosphoglycerate mutase (EC 5.4.2.11), encoded by YOR283W or GPM1. PMID 3033435. KEGG R01518; MetaNetX MNXR102547.
- 2-phospho-D-glyceric acid <-> H2O + phosphoenolpyruvate in the cytoplasm. enolase (EC 4.2.1.11), encoded by ERR2 or ENO1 or ENO2 or ERR3 or ERR1. PMID 7520111. KEGG R00658; MetaNetX MNXR97932.
- ADP + H+ + phosphoenolpyruvate -> ATP + pyruvate in the cytoplasm. pyruvate kinase (EC 2.7.1.40), encoded by CDC19 or PYK2. PMID 6185493. KEGG R00200; MetaNetX MNXR103371.
- H+ + pyruvate -> acetaldehyde + carbon dioxide in the cytoplasm. pyruvate decarboxylase (EC 4.1.1.-, 4.1.1.1, 4.1.1.43, 4.1.1.74), encoded by PDC6 or PDC1 or PDC5. KEGG R00224; MetaNetX MNXR103379.
- acetaldehyde + H2O + NADP(+) -> acetate + 2 H+ + NADPH in the cytoplasm. aldehyde dehydrogenase (acetaldehyde, NADP) (EC 1.2.1.4), encoded by ALD6. PMID 15256563. KEGG R00711; MetaNetX MNXR95750.
- acetaldehyde + H+ + pyruvate -> (R)-acetoin + carbon dioxide in the cytoplasm. pyruvate decarboxylase (acetoin-forming) (EC 4.1.1.-, 4.1.1.1, 4.1.1.43, 4.1.1.74), encoded by PDC6 or PDC1 or PDC5. PMID 12902239. MetaNetX MNXR103380.
- acetaldehyde + H+ + NADH -> ethanol + NAD in the cytoplasm. alcohol dehydrogenase, (acetaldehyde to ethanol) (EC 1.1.1.1), encoded by ADH5 or ADH1. PMID 12499363. KEGG R00754; MetaNetX MNXR95725.
- ATP + D-fructose -> ADP + D-fructose 6-phosphate + H+ in the cytoplasm. hexokinase (D-fructose:ATP) (EC 2.7.1.1), encoded by NGK1 or HXK1 or HXK2. KEGG R00760; MetaNetX MNXR106668.
- D-glucose 6-phosphate <-> D-fructose 6-phosphate in the cytoplasm. glucose-6-phosphate isomerase (EC 5.3.1.9), encoded by PGI1. PMID 8435847. KEGG R00771; MetaNetX MNXR106678. alternative MetaNetX ID MNXR130328 (PR #220)
- ATP + D-fructose 6-phosphate -> ADP + D-fructose 1,6-bisphosphate + H+ in the cytoplasm. phosphofructokinase (EC 2.7.1.11), encoded by PFK1 and PFK2. PMID 3007939. KEGG R00756; MetaNetX MNXR106666.
- ATP + D-glucose -> ADP + D-glucose 6-phosphate + H+ in the cytoplasm. hexokinase (D-glucose:ATP) (EC 2.7.1.1, 2.7.1.2), encoded by NGK1 or GLK1 or HXK1 or HXK2 or EMI2. PMID 6394965. KEGG R00299; MetaNetX MNXR100612.
- ATP + D-mannose -> ADP + D-mannose 6-phosphate + H+ in the cytoplasm. hexokinase (D-mannose:ATP) (EC 2.7.1.1), encoded by NGK1 or HXK1 or HXK2. KEGG R01326; MetaNetX MNXR95795.
- ATP + sedoheptulose 7-phosphate -> ADP + H+ + sedoheptulose 1,7-bisphosphate in the cytoplasm. phosphofructokinase (s7p) (EC 2.7.1.11), encoded by PFK1 and PFK2. KEGG R01843; MetaNetX MNXR102510.
- coenzyme A + NAD + pyruvate -> acetyl-CoA + carbon dioxide + NADH in the mitochondrion. pyruvate dehydrogenase (EC 1.2.4.1, 1.8.1.4, 2.3.1.12), encoded by PDB1 and PDA1 and LPD1 and PDX1 and LAT1. PMID 8433986. KEGG R00209; MetaNetX MNXR102425.

Subsystem: Glycolysis / gluconeogenesis